linustatin bioactivation in an organism or community that the file does not name
Subsystem of filtered-Reactions.tbl (DriesClose/Validation-PaRMMoSaHN), a genome-scale metabolic model of an organism or community that the file does not name. It holds 15 reactions and 9 genes.

1. cellobiose glucohydrolase (rxn00020_c0), EC 3.2.1.21
   H2O + CELB => 2 beta-D-Glucose  (cytosol)
   Genes: KDHFCO_01005 or KDHFCO_02295 or KDHFCO_03965 or KDHFCO_05010 or KDHFCO_05015 or KDHFCO_05270 or KDHFCO_05495 or KDHFCO_07585 or KDHFCO_09030

2. cellobiose glucohydrolase (rxn00222_c0), EC 3.2.1.21
   H2O + CELB => 2 D-Glucose  (cytosol)
   Genes: KDHFCO_01005 or KDHFCO_02295 or KDHFCO_03965 or KDHFCO_05010 or KDHFCO_05015 or KDHFCO_05270 or KDHFCO_05495 or KDHFCO_07585 or KDHFCO_09030

3. beta-glucosidase (methyl-alpha-D-glucoside) (rxn09978_c0), EC 3.2.1.21
   H2O + alpha-Methyl-D-glucoside <=> D-Glucose + Methanol  (cytosol)
   Genes: KDHFCO_01005 or KDHFCO_02295 or KDHFCO_03965 or KDHFCO_05010 or KDHFCO_05015 or KDHFCO_05270 or KDHFCO_05495 or KDHFCO_07585 or KDHFCO_09030

4. beta-glucosidase (rxn09979_c0), EC 3.2.1.21
   H2O + beta-Methylglucoside <=> D-Glucose + Methanol  (cytosol)
   Genes: KDHFCO_01005 or KDHFCO_02295 or KDHFCO_03965 or KDHFCO_05010 or KDHFCO_05015 or KDHFCO_05270 or KDHFCO_05495 or KDHFCO_07585 or KDHFCO_09030

5. beta-D-Glucosyl-2-coumarinate glucohydrolase (rxn03402_c0), EC 3.2.1.21
   H2O + beta-D-Glucosyl-2-coumarinate => D-Glucose + 2-Coumarinate  (cytosol)
   Genes: KDHFCO_01005 or KDHFCO_02295 or KDHFCO_03965 or KDHFCO_05010 or KDHFCO_05015 or KDHFCO_05270 or KDHFCO_05495 or KDHFCO_07585 or KDHFCO_09030

6. D-Glucoside glucohydrolase (rxn06403_c0), EC 3.2.1.21
   H2O + D-Glucoside => D-Glucose + ROH  (cytosol)
   Genes: KDHFCO_01005 or KDHFCO_02295 or KDHFCO_03965 or KDHFCO_05010 or KDHFCO_05015 or KDHFCO_05270 or KDHFCO_05495 or KDHFCO_07585 or KDHFCO_09030

7. Cyanoglycoside glucohydrolase (rxn06823_c0), EC 3.2.1.21
   H2O + Cyanoglycoside => D-Glucose + Cyanohydrin  (cytosol)
   Genes: KDHFCO_01005 or KDHFCO_02295 or KDHFCO_03965 or KDHFCO_05010 or KDHFCO_05015 or KDHFCO_05270 or KDHFCO_05495 or KDHFCO_07585 or KDHFCO_09030
   KEGG R04949; MetaNetX MNXR109242

8. cellobiose glucohydrolase (rxn15007_c0), EC 3.2.1.21
   H2O + beta-Cellobiose => 2 beta-D-Glucose  (cytosol)
   Genes: KDHFCO_01005 or KDHFCO_02295 or KDHFCO_03965 or KDHFCO_05010 or KDHFCO_05015 or KDHFCO_05270 or KDHFCO_05495 or KDHFCO_07585 or KDHFCO_09030

9. cellobiose glucohydrolase (rxn15033_c0), EC 3.2.1.21
   H2O + alpha-Cellobiose => 2 ALPHA-D-GLUCOSE  (cytosol)
   Genes: KDHFCO_01005 or KDHFCO_02295 or KDHFCO_03965 or KDHFCO_05010 or KDHFCO_05015 or KDHFCO_05270 or KDHFCO_05495 or KDHFCO_07585 or KDHFCO_09030

10. Cyanoglycoside glucohydrolase (rxn15501_c0), EC 3.2.1.21
   H2O + Cyanoglycoside => beta-D-Glucose + Cyanohydrin  (cytosol)
   Genes: KDHFCO_01005 or KDHFCO_02295 or KDHFCO_03965 or KDHFCO_05010 or KDHFCO_05015 or KDHFCO_05270 or KDHFCO_05495 or KDHFCO_07585 or KDHFCO_09030

11. Cyanoglycoside glucohydrolase (rxn15502_c0), EC 3.2.1.21
   H2O + Cyanoglycoside => Cyanohydrin + ALPHA-D-GLUCOSE  (cytosol)
   Genes: KDHFCO_01005 or KDHFCO_02295 or KDHFCO_03965 or KDHFCO_05010 or KDHFCO_05015 or KDHFCO_05270 or KDHFCO_05495 or KDHFCO_07585 or KDHFCO_09030

12. beta-D-Glucosyl-2-coumarinate glucohydrolase (rxn15505_c0), EC 3.2.1.21
   H2O + beta-D-Glucosyl-2-coumarinate => beta-D-Glucose + 2-Coumarinate  (cytosol)
   Genes: KDHFCO_01005 or KDHFCO_02295 or KDHFCO_03965 or KDHFCO_05010 or KDHFCO_05015 or KDHFCO_05270 or KDHFCO_05495 or KDHFCO_07585 or KDHFCO_09030

13. beta-D-Glucosyl-2-coumarinate glucohydrolase (rxn15506_c0), EC 3.2.1.21
   H2O + beta-D-Glucosyl-2-coumarinate => 2-Coumarinate + ALPHA-D-GLUCOSE  (cytosol)
   Genes: KDHFCO_01005 or KDHFCO_02295 or KDHFCO_03965 or KDHFCO_05010 or KDHFCO_05015 or KDHFCO_05270 or KDHFCO_05495 or KDHFCO_07585 or KDHFCO_09030

14. 1,4-beta-D-Glucan glucohydrolase (rxn15575_c0), EC 3.2.1.21
   H2O + Cellulose => beta-D-Glucose  (cytosol)
   Genes: KDHFCO_01005 or KDHFCO_02295 or KDHFCO_03965 or KDHFCO_05010 or KDHFCO_05015 or KDHFCO_05270 or KDHFCO_05495 or KDHFCO_07585 or KDHFCO_09030

15. Extracellular cellulose degradation (rxn90112_c0), EC 3.2.1.21
   499 H2O + Cellulose-e0 => 500 D-Glucose  (extracellular space)
   Genes: KDHFCO_01005 or KDHFCO_02295 or KDHFCO_03965 or KDHFCO_05010 or KDHFCO_05015 or KDHFCO_05270 or KDHFCO_05495 or KDHFCO_07585 or KDHFCO_09030